Cardiolipin Biosynthesis CL(18:4(6Z,9Z,12Z,15Z)/18:2(9Z,12Z)/18:1(9Z)/14:0) (SMP0660466)

Organism: Rattus norvegicus
Category: Metabolite Pathway / Metabolic
Propagated by homology from SMP02198

Summary
Cardiolipin (CL) is an important component of the inner mitochondrial membrane where it constitutes about 20% of the total lipid composition. It is essential for the optimal function of numerous enzymes that are involved in mitochondrial energy metabolism (Wikipedia). Cardiolipin biosynthesis occurs mainly in the mitochondria, but there also exists an alternative synthesis route for CDP-diacylglycerol that takes place in the endoplasmic reticulum. This second route may supplement this pathway. All membrane-localized enzymes are coloured dark green in the image. First, dihydroxyacetone phosphate (or glycerone phosphate) from glycolysis is used by the cytosolic enzyme glycerol-3-phosphate dehydrogenase [NAD(+)] to synthesize sn-glycerol 3-phosphate. Second, the mitochondrial outer membrane enzyme glycerol-3-phosphate acyltransferase esterifies an acyl-group to the sn-1 position of sn-glycerol 3-phosphate to form 1-acyl-sn-glycerol 3-phosphate (lysophosphatidic acid or LPA). Third, the enzyme 1-acyl-sn-glycerol-3-phosphate acyltransferase converts LPA into phosphatidic acid (PA or 1,2-diacyl-sn-glycerol 3-phosphate) by esterifying an acyl-group to the sn-2 position of the glycerol backbone. PA is then transferred to the inner mitochondrial membrane to continue cardiolipin synthesis. Fourth, magnesium-dependent phosphatidate cytidylyltransferase catalyzes the conversion of PA into CDP-diacylglycerol. Fifth, CDP-diacylglycerol--glycerol-3-phosphate 3-phosphatidyltransferase synthesizes phosphatidylglycerophosphate (PGP). Sixth, phosphatidylglycerophosphatase and protein-tyrosine phosphatase dephosphorylates PGP to form phosphatidylglycerol (PG). Last, cardiolipin synthase catalyzes the synthesis of cardiolipin by transferring a phosphatidyl group from a second CDP-diacylglycerol to PG. It requires a divalent metal cation cofactor.

References
PMID 15057822, PMID 22673903, PMID 15489334, PMID 15632090